A KEGG organism pathway
Organism: Pseudomonas sp. MM213 (Prokaryotes > Bacteria > other Gammaproteobacteria > Pseudomonas)
Genes are placed on KEGG's reference pathway by orthology. The organism may not use every step.
Only part of this genome's gene assignments is listed here.

[Reaction sequence 1]
1. GTP => Formamidopyrimidine nucleoside triphosphate. GTP + H2O <=> Formamidopyrimidine nucleoside triphosphate (R00428, EC 3.5.4.16). Catalysed by GTP cyclohydrolase IA: folE (K5R88_10615), folE (K5R88_25570); GTP cyclohydrolase IB: folE2 (K5R88_20805).
2. Formamidopyrimidine nucleoside triphosphate => 2,5-Diaminopyrimidine nucleoside triphosphate. Formamidopyrimidine nucleoside triphosphate + H2O <=> 2,5-Diaminopyrimidine nucleoside triphosphate + Formate (R05046, EC 3.5.4.16). Catalysed by GTP cyclohydrolase IA: folE; GTP cyclohydrolase IB: folE2.
3. 2,5-Diaminopyrimidine nucleoside triphosphate <=> 2,5-Diamino-6-(5'-triphosphoryl-3',4'-trihydroxy-2'-oxopentyl)-amino-4-oxopyrimidine (R05048, EC 3.5.4.16). Catalysed by GTP cyclohydrolase IA: folE; GTP cyclohydrolase IB: folE2.
4. 2,5-Diamino-6-(5'-triphosphoryl-3',4'-trihydroxy-2'-oxopentyl)-amino-4-oxopyrimidine => 7,8-Dihydroneopterin 3'-triphosphate. 7,8-Dihydroneopterin 3'-triphosphate + H2O <=> 2,5-Diamino-6-(5'-triphosphoryl-3',4'-trihydroxy-2'-oxopentyl)-amino-4-oxopyrimidine (R04639, EC 3.5.4.16). Catalysed by GTP cyclohydrolase IA: folE; GTP cyclohydrolase IB: folE2.
5. 7,8-Dihydroneopterin 3'-triphosphate => 6-Carboxy-5,6,7,8-tetrahydropterin. 7,8-Dihydroneopterin 3'-triphosphate + H2O <=> 6-Carboxy-5,6,7,8-tetrahydropterin + Acetaldehyde + Triphosphate (R09959, EC 4.1.2.50). Catalysed by 6-pyruvoyltetrahydropterin/6-carboxytetrahydropterin synthase: queD (K5R88_11665).
6. 6-Carboxy-5,6,7,8-tetrahydropterin => 7-Carboxy-7-carbaguanine. 6-Carboxy-5,6,7,8-tetrahydropterin <=> 7-Carboxy-7-carbaguanine + Ammonia (R10002, EC 4.3.99.3). Catalysed by 7-carboxy-7-deazaguanine synthase: queE (K5R88_14310).
7. 7-Carboxy-7-carbaguanine => 7-Cyano-7-carbaguanine. 2 ATP + Ammonia + 7-Carboxy-7-carbaguanine <=> 2 AMP + 2 Diphosphate + 7-Cyano-7-carbaguanine (R09978, EC 6.3.4.20). Catalysed by 7-cyano-7-deazaguanine synthase: queC (K5R88_14305).
8. 7-Cyano-7-carbaguanine => 7-Aminomethyl-7-carbaguanine. 7-Aminomethyl-7-carbaguanine + 2 NADP+ <=> 7-Cyano-7-carbaguanine + 2 NADPH + 2 H+ (R07605, EC 1.7.1.13). Catalysed by 7-cyano-7-deazaguanine reductase: queF (K5R88_00215).

[Reaction sequence 2 (genes listed for only part of it)]
1. GTP => Formamidopyrimidine nucleoside triphosphate. Reaction R00428 (folE, folE2), as in step 1 of reaction sequence 1.
2. Formamidopyrimidine nucleoside triphosphate => 2,5-Diaminopyrimidine nucleoside triphosphate. Reaction R05046 (folE, folE2), as in step 2 of reaction sequence 1.
3. 2,5-Diaminopyrimidine nucleoside triphosphate => 2,5-Diamino-6-(5'-triphosphoryl-3',4'-trihydroxy-2'-oxopentyl)-amino-4-oxopyrimidine. Reaction R05048 (folE, folE2), as in step 3 of reaction sequence 1.
4. 2,5-Diamino-6-(5'-triphosphoryl-3',4'-trihydroxy-2'-oxopentyl)-amino-4-oxopyrimidine => 7,8-Dihydroneopterin 3'-triphosphate. Reaction R04639 (folE, folE2), as in step 4 of reaction sequence 1.
5. 7,8-Dihydroneopterin 3'-triphosphate => Dihydroneopterin phosphate. Reaction R04638.
6. Dihydroneopterin phosphate => 7,8-Dihydroneopterin. Reaction R04621.
Alternative to steps 5-6: 7,8-Dihydroneopterin 3'-triphosphate => 7,8-Dihydroneopterin. 7,8-Dihydroneopterin 3'-triphosphate + 3 H2O <=> 7,8-Dihydroneopterin + 3 Orthophosphate (R04620, EC 3.1.3.1). Catalysed by alkaline phosphatase D: K5R88_25105.
7. 7,8-Dihydroneopterin => 6-(Hydroxymethyl)-7,8-dihydropterin. 7,8-Dihydroneopterin <=> Glycolaldehyde + 6-(Hydroxymethyl)-7,8-dihydropterin (R03504, EC 4.1.2.25). Catalysed by 7,8-dihydroneopterin aldolase/epimerase/oxygenase: folB (K5R88_18065).
8. 6-(Hydroxymethyl)-7,8-dihydropterin => 6-Hydroxymethyl-7,8-dihydropterin diphosphate. ATP + 6-(Hydroxymethyl)-7,8-dihydropterin <=> AMP + 6-Hydroxymethyl-7,8-dihydropterin diphosphate (R03503, EC 2.7.6.3). Catalysed by 2-amino-4-hydroxy-6-hydroxymethyldihydropteridine diphosphokinase: folK (K5R88_16310), folK (K5R88_18060).
9. From the product of step 7: 6-(Hydroxymethyl)-7,8-dihydropterin => Dihydropteroate. 6-(Hydroxymethyl)-7,8-dihydropterin + 4-Aminobenzoate <=> Dihydropteroate + H2O (R03066, EC 2.5.1.15). Catalysed by dihydropteroate synthase: folP (K5R88_24965).
10. From the product of step 8: 6-Hydroxymethyl-7,8-dihydropterin diphosphate => Dihydropteroate. 6-Hydroxymethyl-7,8-dihydropterin diphosphate + 4-Aminobenzoate <=> Diphosphate + Dihydropteroate (R03067, EC 2.5.1.15). Catalysed by dihydropteroate synthase: folP.
11. Dihydropteroate => Dihydrofolate. Reaction R02237.
12. Dihydrofolate <=> Tetrahydrofolate. Tetrahydrofolate + NAD+ <=> Dihydrofolate + NADH + H+ (R00936, EC 1.5.1.3). Catalysed by dihydromonapterin reductase / dihydrofolate reductase: folM (K5R88_25575). Alternatively: Tetrahydrofolate + NADP+ <=> Dihydrofolate + NADPH + H+ (R00939, EC 1.5.1.3). Catalysed by dihydromonapterin reductase / dihydrofolate reductase: folM.

[Further reactions]
GTP => 2,5-Diamino-6-(5-phospho-D-ribosylamino)pyrimidin-4(3H)-one. GTP + 4 H2O <=> Formate + 2,5-Diamino-6-(5-phospho-D-ribosylamino)pyrimidin-4(3H)-one + 2 Orthophosphate (R00425, EC 3.5.4.25). Catalysed by GTP cyclohydrolase II: ribA (K5R88_17360).
7,8-Dihydroneopterin 3'-triphosphate => 6-Pyruvoyltetrahydropterin. 7,8-Dihydroneopterin 3'-triphosphate <=> 6-Pyruvoyltetrahydropterin + Triphosphate (R04286, EC 4.2.3.12). Catalysed by 6-pyruvoyltetrahydropterin/6-carboxytetrahydropterin synthase: queD.
(8S)-3',8-Cyclo-7,8-dihydroguanosine 5'-triphosphate => Precursor Z. (8S)-3',8-Cyclo-7,8-dihydroguanosine 5'-triphosphate + H2O <=> Precursor Z + Diphosphate (R11372, EC 4.6.1.17). Catalysed by cyclic pyranopterin monophosphate synthase: moaC (K5R88_25915).
Precursor Z => Molybdopterin. Precursor Z + 2 Thiocarboxy-[sulfur-carrier protein] <=> Molybdopterin + 2 Sulfur-carrier protein (R09395, EC 2.8.1.12). Catalysed by molybdopterin synthase catalytic subunit: moaE (K5R88_25925).
Molybdopterin => Adenylated molybdopterin. ATP + Molybdopterin <=> Diphosphate + Adenylated molybdopterin (R09726, EC 2.7.7.75). Catalysed by molybdopterin adenylyltransferase: moaB (K5R88_12495).
7,8-Dihydroneopterin 3'-triphosphate <=> 7,8-Dihydromonapterin 3'-triphosphate (R11082, EC 5.1.99.7). Catalysed by D-erythro-7,8-dihydroneopterin triphosphate epimerase: folX (K5R88_25565).
7,8-Dihydroneopterin => 7,8-Dihydroxanthopterin. 7,8-Dihydroneopterin + Oxygen <=> 7,8-Dihydroxanthopterin + Formate + Glycolaldehyde (R11037, EC 1.13.11.81). Catalysed by 7,8-dihydroneopterin aldolase/epimerase/oxygenase: folB.
7,8-Dihydroneopterin <=> 7,8-Dihydromonapterin (R11073, EC 5.1.99.8). Catalysed by 7,8-dihydroneopterin aldolase/epimerase/oxygenase: folB.
7,8-Dihydromonapterin => 5,6,7,8-Tetrahydromonapterin. 5,6,7,8-Tetrahydromonapterin + NADP+ <=> 7,8-Dihydromonapterin + NADPH + H+ (R11019, EC 1.5.1.50). Catalysed by dihydromonapterin reductase / dihydrofolate reductase: folM.
Tetrahydrobiopterin => 4a-Hydroxytetrahydrobiopterin. L-Phenylalanine + Tetrahydrobiopterin + Oxygen <=> L-Tyrosine + 4a-Hydroxytetrahydrobiopterin (R07211, EC 1.14.16.1). Catalysed by phenylalanine-4-hydroxylase: phhA (K5R88_28915).
Chorismate => 4-Amino-4-deoxychorismate. Chorismate + L-Glutamine <=> 4-Amino-4-deoxychorismate + L-Glutamate (R01716, EC 2.6.1.85). Catalysed by para-aminobenzoate synthetase component I: pabB (K5R88_30135).
4-Amino-4-deoxychorismate => 4-Aminobenzoate. 4-Amino-4-deoxychorismate <=> 4-Aminobenzoate + Pyruvate (R05553, EC 4.1.3.38). Catalysed by 4-amino-4-deoxychorismate lyase: pabC (K5R88_13060).

Name of this pathway: Folate biosynthesis - Pseudomonas sp. MM213
KEGG pathway psmd00790
Class: Metabolism > Metabolism of cofactors and vitamins

[Modules complete in this genome]
PreQ1 biosynthesis, GTP => 7-Aminomethyl-7-deazaguanine (M00988)
